One subsystem of Anaerotruncus_SEED_model (itsamit/BovineGut), a genome-scale metabolic model of an organism or community that the file does not name: 10 reactions and 10 genes.
The model file names no subsystems; reactions are grouped by the subsystem or pathway that their identifiers have in BiGG, VMH, KEGG or MetaCyc, so a group may be only a fragment of its pathway.

reaction | equation | compartment | EC | gene rule | PMID
1-Deoxy-D-xylulose-5-phosphate isomeroreductase | NADP + 2-C-methyl-D-erythritol4-phosphate <=> NADPH + H+ + 1-deoxy-D-xylulose5-phosphate | cytosol_0 | 1.1.1.267 | fig|6666666.1104744.peg.2296 | -
ATP:(R)-mevalonate 5-phosphotransferase | ATP + Mevalonic acid <=> ADP + H+ + 5-phosphomevalonate | cytosol_0 | 2.7.1.36 | fig|6666666.1104744.peg.704 | -
CTP: 2-C-Methyl-D-erythritol 4-phosphate cytidylyltransferase | CTP + 2-C-methyl-D-erythritol4-phosphate <=> PPi + 4--cytidine5-diphospho-2-C-methyl-D-erythritol | cytosol_0 | 2.7.7.60 | fig|6666666.1104744.peg.1699 or fig|6666666.1104744.peg.3242 or fig|6666666.1104744.peg.3240 | -
ATP 4 Cytidine 5 diphospho 2 C methyl D erythritol 2 phosphotransferase | ATP + 4--cytidine5-diphospho-2-C-methyl-D-erythritol <=> ADP + H+ + 2-phospho-4--cytidine5-diphospho-2-C-methyl-D-erythritol | cytosol_0 | 2.7.1.148 | fig|6666666.1104744.peg.1896 | -
2 Phospho 4 cytidine 5 diphospho 2 C methyl D erythritol CMP lyase cyclizing | 2-phospho-4--cytidine5-diphospho-2-C-methyl-D-erythritol <=> CMP + 2-C-methyl-D-erythritol2-4-cyclodiphosphate | cytosol_0 | 4.6.1.12 | fig|6666666.1104744.peg.3206 | -
Isopentenyl-diphosphate delta3-delta2-isomerase | DMAPP => Isopentenyldiphosphate | cytosol_0 | 5.3.3.2 | unknown gene | -
trans trans Farnesyl diphosphate isopentenyl diphosphate farnesyltranstransferase | Isopentenyldiphosphate + Farnesyldiphosphate => PPi + H+ + Geranylgeranyl diphosphate | cytosol_0 | 2.5.1.29 | fig|6666666.1104744.peg.343 | -
Dimethylallyl-diphosphate:isopentenyl-diphosphate | Isopentenyldiphosphate + DMAPP <=> PPi + H+ + Geranyldiphosphate | cytosol_0 | 2.5.1.1 | unknown genes and (fig|6666666.1104744.peg.2126) | -
Geranyl-diphosphate:isopentenyl-diphosphate geranyltrans-transferase | Isopentenyldiphosphate + Geranyldiphosphate <=> PPi + H+ + Farnesyldiphosphate | cytosol_0 | 2.5.1.10 | unknown genes and (fig|6666666.1104744.peg.2126)) or fig|6666666.1104744.peg.2126 | -
Undecaprenyl diphosphate synthase | 8 Isopentenyldiphosphate + Farnesyldiphosphate <=> 8 PPi + 8 H+ + Bactoprenyl diphosphate | cytosol_0 | 2.5.1.31 | fig|6666666.1104744.peg.2298 | -

Genes: fig|6666666.1104744.peg.343, fig|6666666.1104744.peg.2296, fig|6666666.1104744.peg.3206, fig|6666666.1104744.peg.1896, fig|6666666.1104744.peg.704, fig|6666666.1104744.peg.1699, fig|6666666.1104744.peg.3242, fig|6666666.1104744.peg.3240, fig|6666666.1104744.peg.2126, fig|6666666.1104744.peg.2298

Subsystem: Terpenoid backbone biosynthesis